Cardiolipin Biosynthesis CL(20:4(5Z,8Z,11Z,14Z)/18:0/22:5(4Z,7Z,10Z,13Z,16Z)/18:0) (SMP0029625, PW030502)

Organism: Homo sapiens
Category: Metabolic

Reactions and transport
1. NADH + Dihydroxyacetone phosphate + Hydrogen Ion => NAD + Glycerol 3-phosphate; catalysed by Glycerol-3-phosphate dehydrogenase [NAD(+)], cytoplasmic (GPD1)
2. Arachidonyl-CoA + Glycerol 3-phosphate => Coenzyme A + LPA(20:4(5Z,8Z,11Z,14Z)/0:0); catalysed by Glycerol-3-phosphate acyltransferase 1, mitochondrial (GPAM)
3. Stearoyl-CoA + LPA(20:4(5Z,8Z,11Z,14Z)/0:0) => Coenzyme A + PA(20:4(5Z,8Z,11Z,14Z)/18:0); catalysed by 1-acyl-sn-glycerol-3-phosphate acyltransferase epsilon (AGPAT5)
4. Cytidine triphosphate + PA(20:4(5Z,8Z,11Z,14Z)/18:0) => CDP-DG(20:4(5Z,8Z,11Z,14Z)/18:0) + Pyrophosphate; catalysed by Phosphatidate cytidylyltransferase 2 (CDS2); EC 2.7.7.41
5. CDP-DG(20:4(5Z,8Z,11Z,14Z)/18:0) + Glycerol 3-phosphate => Cytidine monophosphate + PGP(20:4(5Z,8Z,11Z,14Z)/18:0); catalysed by CDP-diacylglycerol--glycerol-3-phosphate 3-phosphatidyltransferase, mitochondrial (PGS1); EC 2.7.8.5
6. Water + PGP(20:4(5Z,8Z,11Z,14Z)/18:0) => PG(20:4(5Z,8Z,11Z,14Z)/18:0) + Phosphate; catalysed by Phosphatidylglycerophosphatase and protein-tyrosine phosphatase 1 (PTPMT1)
7. CDP-DG(22:5(4Z,7Z,10Z,13Z,16Z)/18:0) + PG(20:4(5Z,8Z,11Z,14Z)/18:0) => Cytidine monophosphate + CL(20:4(5Z,8Z,11Z,14Z)/18:0/22:5(4Z,7Z,10Z,13Z,16Z)/18:0); catalysed by Cardiolipin synthase (CRLS1)

Linked pathways
Glycolysis via Dihydroxyacetone phosphate

Proteins
Phosphatidate cytidylyltransferase 2 (CDS2, O95674); Cardiolipin synthase (CRLS1, Q9UJA2); CDP-diacylglycerol--glycerol-3-phosphate 3-phosphatidyltransferase, mitochondrial (PGS1, Q32NB8); Glycerol-3-phosphate acyltransferase 1, mitochondrial (GPAM, Q9HCL2); Glycerol-3-phosphate dehydrogenase [NAD(+)], cytoplasmic (GPD1, P21695); Phosphatidylglycerophosphatase and protein-tyrosine phosphatase 1 (PTPMT1, Q8WUK0); 1-acyl-sn-glycerol-3-phosphate acyltransferase epsilon (AGPAT5, Q9NUQ2)

Metabolites
Arachidonyl-CoA; CDP-DG(20:4(5Z,8Z,11Z,14Z)/18:0); CDP-DG(22:5(4Z,7Z,10Z,13Z,16Z)/18:0); CL(20:4(5Z,8Z,11Z,14Z)/18:0/22:5(4Z,7Z,10Z,13Z,16Z)/18:0); Coenzyme A; Cytidine monophosphate; Cytidine triphosphate; Dihydroxyacetone phosphate; Glycerol 3-phosphate; Hydrogen Ion; LPA(20:4(5Z,8Z,11Z,14Z)/0:0); NAD; NADH; PA(20:4(5Z,8Z,11Z,14Z)/18:0); PG(20:4(5Z,8Z,11Z,14Z)/18:0); PGP(20:4(5Z,8Z,11Z,14Z)/18:0); Phosphate; Pyrophosphate; Stearoyl-CoA; Water

Summary
Cardiolipin (CL) is an important component of the inner mitochondrial membrane where it constitutes about 20% of the total lipid composition. It is essential for the optimal function of numerous enzymes that are involved in mitochondrial energy metabolism. (Wikipedia) Cardiolipin biosynthesis occurs mainly in the mitochondria, but there also exists an alternative synthesis route for CDP-diacylglycerol that takes place in the endoplasmic reticulum. This second route may supplement this pathway. All membrane-localized enzymes are coloured dark green in the image. First, dihydroxyacetone phosphate (or glycerone phosphate) from glycolysis is used by the cytosolic enzyme glycerol-3-phosphate dehydrogenase [NAD(+)] to synthesize sn-glycerol 3-phosphate. Second, the mitochondrial outer membrane enzyme glycerol-3-phosphate acyltransferase esterifies an acyl-group to the sn-1 position of sn-glycerol 3-phosphate to form 1-acyl-sn-glycerol 3-phosphate (lysophosphatidic acid or LPA). Third, the enzyme 1-acyl-sn-glycerol-3-phosphate acyltransferase converts LPA into phosphatidic acid (PA or 1,2-diacyl-sn-glycerol 3-phosphate) by esterifying an acyl-group to the sn-2 position of the glycerol backbone. PA is then transferred to the inner mitochondrial membrane to continue cardiolipin synthesis. Fourth, magnesium-dependent phosphatidate cytidylyltransferase catalyzes the conversion of PA into CDP-diacylglycerol. Fifth, CDP-diacylglycerol--glycerol-3-phosphate 3-phosphatidyltransferase synthesizes phosphatidylglycerophosphate (PGP). Sixth, phosphatidylglycerophosphatase and protein-tyrosine phosphatase dephosphorylates PGP to form phosphatidylglycerol (PG). Last, cardiolipin synthase catalyzes the synthesis of cardiolipin by transferring a phosphatidyl group from a second CDP-diacylglycerol to PG. It requires a divalent metal cation cofactor.

References
PMID 16678169, PMID 21173190, PMID 22409430, PMID 18238778, PMID 16460752, PMID 24549054, PMID 7772607, PMID 14702039, PMID 17974005